One subsystem of BF_LR (itsamit/BovineGut), a genome-scale metabolic model of an organism or community that the file does not name: 14 reactions and 8 genes.
The model file names no subsystems; reactions are grouped by the subsystem or pathway that their identifiers have in BiGG, VMH, KEGG or MetaCyc, so a group may be only a fragment of its pathway.

- 2-Oxoglutarate + L-Tyrosine <=> L-Glutamate + p-hydroxyphenylpyruvate in the c0bf. L-Tyrosine:2-oxoglutarate aminotransferase (EC 2.6.1.1, 2.6.1.5, 2.6.1.57), encoded by fig|6666666.1032887.peg.812 or fig|6666666.1032887.peg.4031 or fig|6666666.1032887.peg.4031 or (unknown gene and (fig|6666666.1032887.peg.1910 or fig|6666666.1032887.peg.3598)).
- 2-Octaprenyl-6-hydroxyphenol + S-Adenosyl-L-methionine => 2-Octaprenyl-6-methoxyphenol + S-Adenosyl-homocysteine + H+ in the c0bf. S adenosyl L methionine 3 all trans octaprenylbenzene 1 2 diol 2 O methyltransferase (EC 2.1.1.222), encoded by unknown gene.
- S-Adenosyl-L-methionine + 2-Octaprenyl-6-methoxy-1,4-benzoquinone => 2-Octaprenyl-3-methyl-6-methoxy-1,4-benzoquinone + S-Adenosyl-homocysteine + H+ in the c0bf. rxn03397_c0bf (EC 2.1.1.201), encoded by unknown gene.
- 2-Octaprenyl-3-methyl-6-methoxy-1,4-benzoquinone + H+ + O2 + NADPH => 2-Octaprenyl-3-methyl-5-hydroxy-6-methoxy-1,4-benzoquinone + H2O + NADP in the c0bf. 2 Octaprenyl 3 methyl 6 methoxy 1 4 benzoquinone NADPH2 oxygen oxidoreductase (EC 1.14.13.-), encoded by unknown gene.
- S-Adenosyl-L-methionine + 2-Octaprenyl-3-methyl-5-hydroxy-6-methoxy-1,4-benzoquinone => H+ + Ubiquinone-8 + S-Adenosyl-homocysteine in the c0bf. 3-demethylubiquinone-9 3-o-methyltransferase (EC 2.1.1.64), encoded by unknown gene.
- 4-Hydroxybenzoate + Farnesylfarnesylgeraniol => 3-Octaprenyl-4-hydroxybenzoate + H+ + PPi in the c0bf. all trans octaprenyl diphosphate 4 hydroxybenzoate 3 octaprenyltransferase (EC 2.5.1.-, 2.5.1.39), encoded by unknown gene.
- 3-Octaprenyl-4-hydroxybenzoate + H+ => 2-Octaprenylphenol + CO2 in the c0bf. 3 octaprenyl 4 hydroxybenzoate carboxy lyase (EC 4.1.1.-), encoded by unknown gene.
- 2-Oxoglutarate + L-Tyrosine <=> L-Glutamate + p-hydroxyphenylpyruvate in the c0lr. L-Tyrosine:2-oxoglutarate aminotransferase (EC 2.6.1.1, 2.6.1.5, 2.6.1.57), encoded by fig|6666666.1104740.peg.1290 or fig|6666666.1104740.peg.1809 or fig|6666666.1104740.peg.1317 or ((fig|6666666.1104740.peg.2019) and unknown gene).
- S-Adenosyl-L-methionine + 2-Octaprenyl-6-methoxy-1,4-benzoquinone => 2-Octaprenyl-3-methyl-6-methoxy-1,4-benzoquinone + S-Adenosyl-homocysteine + H+ in the c0lr. rxn03397_c0lr (EC 2.1.1.201), encoded by unknown gene.
- H+ + 2-Octaprenyl-3-methyl-6-methoxy-1,4-benzoquinone + O2 + NADPH => 2-Octaprenyl-3-methyl-5-hydroxy-6-methoxy-1,4-benzoquinone + H2O + NADP in the c0lr. 2 Octaprenyl 3 methyl 6 methoxy 1 4 benzoquinone NADPH2 oxygen oxidoreductase (EC 1.14.13.-), encoded by unknown gene.
- 2-Octaprenyl-3-methyl-5-hydroxy-6-methoxy-1,4-benzoquinone + S-Adenosyl-L-methionine => Ubiquinone-8 + S-Adenosyl-homocysteine + H+ in the c0lr. 3-demethylubiquinone-9 3-o-methyltransferase (EC 2.1.1.64), encoded by unknown gene.
- 2-Octaprenyl-6-hydroxyphenol + S-Adenosyl-L-methionine => H+ + S-Adenosyl-homocysteine + 2-Octaprenyl-6-methoxyphenol in the c0lr. S adenosyl L methionine 3 all trans octaprenylbenzene 1 2 diol 2 O methyltransferase (EC 2.1.1.222), encoded by unknown gene.
- 4-Hydroxybenzoate + Farnesylfarnesylgeraniol => 3-Octaprenyl-4-hydroxybenzoate + PPi + H+ in the c0lr. all trans octaprenyl diphosphate 4 hydroxybenzoate 3 octaprenyltransferase (EC 2.5.1.-, 2.5.1.39), encoded by unknown gene.
- 3-Octaprenyl-4-hydroxybenzoate + H+ => 2-Octaprenylphenol + CO2 in the c0lr. 3 octaprenyl 4 hydroxybenzoate carboxy lyase (EC 4.1.1.-), encoded by unknown gene.

Genes: fig|6666666.1032887.peg.812, fig|6666666.1032887.peg.4031, fig|6666666.1032887.peg.1910, fig|6666666.1032887.peg.3598, fig|6666666.1104740.peg.1290, fig|6666666.1104740.peg.1809, fig|6666666.1104740.peg.1317, fig|6666666.1104740.peg.2019

Subsystem: Ubiquinone and other terpenoid-quinone biosynthesis